Model Exported from COBRA Toolbox (emilpaulitz/PCM): exchange
Organism: Arabidopsis thaliana
26 reactions.

Boundary reactions, cytosol, both ways: Adenosine 5-triphosphate; Adenosine 5-diphosphate; Orthophosphate; alpha-Ketoglutarate, 2-Oxoglutarate; Glucose; Oxaloacetate; Phosphoenolpyruvate; Dihydroxyacetone phosphate; Glyceraldehyde 3-phosphate; Malate; Glycolate; 3-Phosphoglycerate; D-Ribulose 5-phosphate; Maltose; D-Xylulose 5-phosphate; D-glycerate; D-Erythrose 4-phosphate; gamma-L-Glutamyl-L-cysteine; Pyruvate; 5,6,7,8-Tetrahydrofolate; Ammonia; Selenate.
Boundary reactions, chloroplast, leaves the system: D-Alanine.
Boundary reactions, chloroplast, both ways: Pseudouridine; Hydrogen cyanide.
Boundary reactions, cytosol, leaves the system: Selenohomocysteine.